Riboflavin metabolism in Paenibacillus mucilaginosus (strain KNP414)
Subsystem of Path2Models BMID000000141518, a genome-scale metabolic model of Paenibacillus mucilaginosus (strain KNP414). It holds 12 reactions and 14 genes.
The model assigns no subsystems; reactions are grouped by the KEGG pathway of their KEGG reaction, so a group may be only a fragment of its pathway. Arrows are two-way because the pipeline did not curate directions.

1. ATP:FMN adenylyltransferase, EC 2.7.7.2
   H(+) + ATP + flavin mononucleotide ⇌ diphosphate(3-) + FAD  (intracellular)
   Genes: KNP414_05767

2. GTP 7,8-8,9-dihydrolase (diphosphate-forming), EC 3.5.4.25
   3 H2O + GTP ⇌ 2 H(+) + diphosphate(3-) + formate + 2,5-diamino-4-hydroxy-6-(5-phosphonatoribosylamino)pyrimidine(3-)  (intracellular)
   Genes: KNP414_01434 or KNP414_02726

3. 2,5-Diamino-6-hydroxy-4-(5-phosphoribosylamino)-pyrimidine 2-aminohydrolase, EC 3.5.4.26
   H(+) + H2O + 2,5-diamino-4-hydroxy-6-(5-phosphonatoribosylamino)pyrimidine(3-) ⇌ NH4(+) + 5-amino-6-(5-phospho-D-ribosylamino)uracil  (intracellular)
   Genes: KNP414_02724

4. 5-amino-6-(5-phosphoribitylamino)uracil:NADP+ 1'-oxidoreductase, EC 1.1.1.193
   H(+) + 5-amino-6-(5-phospho-D-ribosylamino)uracil + NADPH ⇌ 5-amino-6-(5-phospho-D-ribitylamino)uracil + NADP(+)  (intracellular)
   Genes: KNP414_02724

5. FMNH2:NADP+ oxidoreductase, EC 1.5.1.-, 1.5.1.29, 1.5.1.38, 1.5.1.39
   2 H(+) + flavin mononucleotide + NADPH ⇌ FMNH2 + NADP(+)  (intracellular)
   Genes: KNP414_03066 or MetaCyc_GJD1_1309_MONOMER or MetaCyc_GJD1_3066_MONOMER or MetaCyc_GJD1_4930_MONOMER

6. R09083, EC 1.14.99.40
   5,6-dimethylbenzimidazole + H2O + D-erythrose 4-phosphate(2-) ⇌ FMNH2 + dioxygen  (intracellular)
   Genes: KNP414_07714

7. FMNH2:NAD+ oxidoreductase, EC 1.5.1.-, 1.5.1.29, 1.5.1.39, 1.5.1.41, 1.5.1.42
   2 H(+) + NADH(2-) + flavin mononucleotide ⇌ FMNH2 + NAD(+)  (intracellular)
   Genes: KNP414_03066 or MetaCyc_GJD1_3360_MONOMER or MetaCyc_GJD1_4659_MONOMER

8. D-ribulose 5-phosphate formate-lyase (L-3,4-dihydroxybutan-2-one 4-phosphate-forming), EC 4.1.99.12
   H(+) + 1-deoxy-L-glycero-tetrulose 4-phosphate + formate ⇌ D-ribulose 5-phosphate(2-)  (intracellular)
   Genes: KNP414_02726

9. ATP:riboflavin 5'-phosphotransferase, EC 2.7.1.26
   H(+) + flavin mononucleotide + ADP ⇌ riboflavin + ATP  (intracellular)
   Genes: KNP414_05767

10. 6,7-Dimethyl-8-(1-D-ribityl)lumazine:6,7-dimethyl-8-(1-D-ribityl)lumazine 2,3-butanediyltransferase, EC 2.5.1.9
   H(+) + riboflavin + 5-amino-6-(D-ribitylamino)uracil ⇌ H(+) + 2 6,7-dimethyl-8-(1-D-ribityl)lumazine  (intracellular)
   Genes: KNP414_02725

11. 5-amino-6-(D-ribitylamino)uracil butanedionetransferase, EC 2.5.1.78, 2.5.1.9
   H(+) + 6,7-dimethyl-8-(1-D-ribityl)lumazine + 2 H2O + phosphate ⇌ H(+) + 1-deoxy-L-glycero-tetrulose 4-phosphate + 5-amino-6-(D-ribitylamino)uracil  (intracellular)
   Genes: KNP414_02727 or MetaCyc_GJD1_2727_MONOMER

12. CTP:riboflavin 5'-phosphotransferase, EC 2.7.1.161
   H(+) + CDP + flavin mononucleotide ⇌ riboflavin + CTP(3-)  (intracellular)
   Genes: KNP414_05767

Genes: KNP414_02726, KNP414_05767, KNP414_01434, KNP414_02724, KNP414_02727, MetaCyc_GJD1_2727_MONOMER, KNP414_02725, KNP414_03066, MetaCyc_GJD1_1309_MONOMER, MetaCyc_GJD1_3066_MONOMER, MetaCyc_GJD1_4930_MONOMER, KNP414_07714, MetaCyc_GJD1_3360_MONOMER, MetaCyc_GJD1_4659_MONOMER